Glycerophospholipid metabolism in Limosilactobacillus mucosae LM1
Subsystem of KBase model GCF_000248095.2, a genome-scale metabolic model of Limosilactobacillus mucosae LM1. It holds 79 reactions and 9 genes.
The model file names no subsystems; reactions are grouped by the subsystem or pathway that their identifiers have in BiGG, VMH, KEGG or MetaCyc, so a group may be only a fragment of its pathway.

- H2O + 1-Acyl-sn-glycero-3-phosphoethanolamine hexadec-9-enoyl <=> H+ + Glycerophosphoethanolamine + hexadecenoate in the cytosol. Lysophospholipase L1 (2-acylglycerophosphoethanolamine, n-C16:1) (periplasm) (EC 3.1.1.5), encoded by LBLM1_RS06710.
- H2O + 2-Acyl-sn-glycero-3-phosphoethanolamine dodecanoyl <=> H+ + Glycerophosphoethanolamine + ddca in the cytosol. Lysophospholipase L2 (2-acylglycerophosphoethanolamine, n-C12:0) (EC 3.1.1.5), encoded by LBLM1_RS06710.
- H2O + L-2-Lysophosphatidylethanolamine <=> H+ + Glycerophosphoethanolamine + octadecenoate in the cytosol. Lysophospholipase L1 (2-acylglycerophosphoethanolamine, n-C18:1) (periplasm) (EC 3.1.1.5), encoded by LBLM1_RS06710.
- H2O + 2-Acyl-sn-glycero-3-phosphoethanolamine (n-C16:0) <=> H+ + Palmitate + Glycerophosphoethanolamine in the cytosol. Lysophospholipase L2 (2-acylglycerophosphoethanolamine, n-C16:0) (EC 3.1.1.5), encoded by LBLM1_RS06710.
- H2O + 1-hexadecanoyl-sn-glycerol 3-phosphate <=> 2 H+ + Glycerol-3-phosphate + Palmitate in the cytosol. Lysophospholipase L1 (2-acylglycerophosphotidate, n-C16:0) (periplasm) (EC 3.1.1.5), encoded by LBLM1_RS06710.
- H2O + 2-dodecanoyl-sn-glycerol 3-phosphate <=> 2 H+ + Glycerol-3-phosphate + ddca in the cytosol. Lysophospholipase L2 (2-acylglycerophosphotidate, n-C12:0) (EC 3.1.1.5), encoded by LBLM1_RS06710.
- H2O + 1-dodecanoyl-sn-glycerol 3-phosphate <=> H+ + Glycerol-3-phosphate + ddca in the cytosol. Lysophospholipase L1 (2-acylglycerophosphotidate, n-C12:0) (periplasm) (EC 3.1.1.5), encoded by LBLM1_RS06710.
- H2O + 2-octadec-11-enoyl-sn-glycerol 3-phosphate <=> 2 H+ + Glycerol-3-phosphate + octadecenoate in the cytosol. Lysophospholipase L2 (2-acylglycerophosphotidate, n-C18:1) (EC 3.1.1.5), encoded by LBLM1_RS06710.
- H2O + 1-octadec-11-enoyl-sn-glycerol 3-phosphate <=> 2 H+ + Glycerol-3-phosphate + octadecenoate in the cytosol. Lysophospholipase L1 (2-acylglycerophosphotidate, n-C18:1) (periplasm) (EC 3.1.1.5), encoded by LBLM1_RS06710.
- NADP + Glycerol-3-phosphate <=> NADPH + H+ + Glycerone-phosphate in the cytosol. sn-Glycerol-3-phosphate:NADP+ 2-oxidoreductase (EC 1.1.1.94), encoded by LBLM1_RS09215.
- NAD + Glycerol-3-phosphate <=> NADH + H+ + Glycerone-phosphate in the cytosol. sn-Glycerol-3-phosphate:NAD+ 2-oxidoreductase (EC 1.1.1.8, 1.1.1.94), encoded by LBLM1_RS09215.
- H+ + Glycerol-3-phosphate + Octadecanoyl-ACP => ACP + 1-octadecanoyl-sn-glycerol 3-phosphate in the cytosol. glycerol-3-phosphate acyltransferase (C18:0) (EC 2.3.1.15), encoded by LBLM1_RS03665 and LBLM1_RS04540.
- H2O + 1-octadecanoyl-sn-glycerol 3-phosphate <=> H+ + Glycerol-3-phosphate + ocdca in the cytosol. Lysophospholipase L1 (2-acylglycerophosphotidate, n-C18:0) (periplasm) (EC 3.1.1.5), encoded by LBLM1_RS06710.
- Glycerol-3-phosphate + CDP-1,2-dihexadecanoylglycerol <=> CMP + Phosphatidylglycerophosphate dihexadecanoyl in the cytosol. Phosphatidylglycerol synthase (n-C16:0) (EC 2.7.8.5), encoded by LBLM1_RS08365.
- Glycerol-3-phosphate + CDP-1,2-dioctadec-11-enoylglycerol <=> CMP + Phosphatidylglycerophosphate dioctadec-11-enoyl in the cytosol. Phosphatidylglycerol synthase (n-C18:1) (EC 2.7.8.5), encoded by LBLM1_RS08365.
- H2O + 2-octadecanoyl-sn-glycerol 3-phosphate <=> 2 H+ + Glycerol-3-phosphate + ocdca in the cytosol. Lysophospholipase L2 (2-acylglycerophosphotidate, n-C18:0) (EC 3.1.1.5), encoded by LBLM1_RS06710.
- H2O + 2-hexadec-9-enoyl-sn-glycerol 3-phosphate <=> 2 H+ + Glycerol-3-phosphate + hexadecenoate in the cytosol. Lysophospholipase L2 (2-acylglycerophosphotidate, n-C16:1) (EC 3.1.1.5), encoded by LBLM1_RS06710.
- Glycerol-3-phosphate + Dodecanoyl-ACP => ACP + 1-dodecanoyl-sn-glycerol 3-phosphate in the cytosol. glycerol-3-phosphate acyltransferase (C12:0) (EC 2.3.1.15), encoded by LBLM1_RS03665 and LBLM1_RS04540.
- H+ + Dodecanoyl-ACP + 1-dodecanoyl-sn-glycerol 3-phosphate => ACP + 1,2-didodecanoyl-sn-glycerol 3-phosphate in the cytosol. 1-tetradecanoyl-sn-glycerol 3-phosphate O-acyltransferase (n-C12:0) (EC 2.3.1.51), encoded by LBLM1_RS07255.
- CTP + 1,2-didodecanoyl-sn-glycerol 3-phosphate <=> PPi + H+ + CDP-1,2-didodecanoylglycerol in the cytosol. CDP-diacylglycerol synthetase (n-C12:0) (EC 2.7.7.41), encoded by LBLM1_RS07205.
- Glycerol-3-phosphate + CDP-1,2-didodecanoylglycerol <=> CMP + Phosphatidylglycerophosphate didodecanoyl in the cytosol. Phosphatidylglycerol synthase (n-C12:0) (EC 2.7.8.5), encoded by LBLM1_RS08365.
- Glycerol-3-phosphate + CDP-1,2-dioctadecanoylglycerol <=> CMP + Phosphatidylglycerophosphate dioctadecanoyl in the cytosol. Phosphatidylglycerol synthase (n-C18:0) (EC 2.7.8.5), encoded by LBLM1_RS08365.
- H2O + Phosphatidylglycerophosphate dioctadecanoyl => Phosphate + H+ + Phosphatidylglycerol dioctadecanoyl in the cytosol. phosphatidylglycerol phosphate phosphatase (n-C18:0) (EC 3.1.3.27), no gene assigned.
- H2O + 2-hexadecanoyl-sn-glycerol 3-phosphate <=> 2 H+ + Glycerol-3-phosphate + Palmitate in the cytosol. Lysophospholipase L2 (2-acylglycerophosphotidate, n-C16:0) (EC 3.1.1.5), encoded by LBLM1_RS06710.
- Glycerol-3-phosphate + Myristoyl-ACP => ACP + 1-tetradecanoyl-sn-glycerol 3-phosphate in the cytosol. glycerol-3-phosphate acyltransferase (C14:0) (EC 2.3.1.15), encoded by LBLM1_RS03665 and LBLM1_RS04540.
- H+ + Myristoyl-ACP + 1-tetradecanoyl-sn-glycerol 3-phosphate => ACP + 1,2-ditetradecanoyl-sn-glycerol 3-phosphate in the cytosol. 1-tetradecanoyl-sn-glycerol 3-phosphate O-acyltransferase (n-C14:0) (EC 2.3.1.51), encoded by LBLM1_RS07255.
- CTP + 1,2-ditetradecanoyl-sn-glycerol 3-phosphate <=> PPi + H+ + CDP-1,2-ditetradecanoylglycerol in the cytosol. CDP-diacylglycerol synthetase (n-C14:0) (EC 2.7.7.41), encoded by LBLM1_RS07205.
- Glycerol-3-phosphate + CDP-1,2-ditetradecanoylglycerol <=> CMP + Phosphatidylglycerophosphate ditetradecanoyl in the cytosol. Phosphatidylglycerol synthase (n-C14:0) (EC 2.7.8.5), encoded by LBLM1_RS08365.
- H2O + 1-tetradecanoyl-sn-glycerol 3-phosphate <=> H+ + Glycerol-3-phosphate + Myristic acid in the cytosol. Lysophospholipase L1 (2-acylglycerophosphotidate, n-C14:0) (periplasm) (EC 3.1.1.5), encoded by LBLM1_RS06710.
- 2 H+ + Glycerol-3-phosphate + Octadecenoyl-ACP => ACP + 1-octadec-11-enoyl-sn-glycerol 3-phosphate in the cytosol. glycerol-3-phosphate acyltransferase (C18:1) (EC 2.3.1.15), encoded by LBLM1_RS03665 and LBLM1_RS04540.
- H+ + Octadecenoyl-ACP + 1-octadec-11-enoyl-sn-glycerol 3-phosphate => ACP + 1,2-dioctadec-11-enoyl-sn-glycerol 3-phosphate in the cytosol. 1-octadec-7-enoyl-sn-glycerol 3-phosphate O-acyltransferase (n-C18:1) (EC 2.3.1.51), encoded by LBLM1_RS07255.
- CTP + 1,2-dioctadec-11-enoyl-sn-glycerol 3-phosphate <=> PPi + H+ + CDP-1,2-dioctadec-11-enoylglycerol in the cytosol. CDP-diacylglycerol synthetase (n-C18:1) (EC 2.7.7.41), encoded by LBLM1_RS07205.
- Glycerol-3-phosphate + CDP-1,2-ditetradec-7-enoylglycerol <=> CMP + Phosphatidylglycerophosphate ditetradec-7-enoyl in the cytosol. Phosphatidylglycerol synthase (n-C14:1) (EC 2.7.8.5), encoded by LBLM1_RS08365.
- H2O + Glycerophosphoethanolamine <=> H+ + Glycerol-3-phosphate + Aminoethanol in the cytosol. sn-Glycero-3-phosphoethanolamine glycerophosphohydrolase (EC 3.1.4.2, 3.1.4.46), encoded by LBLM1_RS01325 and LBLM1_RS06400.
- H2O + 2-tetradecanoyl-sn-glycerol 3-phosphate <=> 2 H+ + Glycerol-3-phosphate + Myristic acid in the cytosol. Lysophospholipase L2 (2-acylglycerophosphotidate, n-C14:0) (EC 3.1.1.5), encoded by LBLM1_RS06710.
- 2 H+ + Glycerol-3-phosphate + Tetradecenoyl-ACP => ACP + 1-tetradec-7-enoyl-sn-glycerol 3-phosphate in the cytosol. glycerol-3-phosphate acyltransferase (C14:1) (EC 2.3.1.15), encoded by LBLM1_RS03665 and LBLM1_RS04540.
- H2O + 1-tetradec-7-enoyl-sn-glycerol 3-phosphate => 2 H+ + Glycerol-3-phosphate + tetradecenoate in the cytosol. Lysophospholipase L1 (2-acylglycerophosphotidate, n-C14:1) (periplasm) (EC 3.1.1.5), encoded by LBLM1_RS06710.
- 2 H+ + Glycerol-3-phosphate + Hexadecenoyl-ACP => ACP + 1-hexadec-9-enoyl-sn-glycerol 3-phosphate in the cytosol. glycerol-3-phosphate acyltransferase (C16:1) (EC 2.3.1.15), encoded by LBLM1_RS03665 and LBLM1_RS04540.
- H+ + Hexadecenoyl-ACP + 1-hexadec-9-enoyl-sn-glycerol 3-phosphate => ACP + 1,2-dihexadec-9-enoyl-sn-glycerol 3-phosphate in the cytosol. 1-hexadec-7-enoyl-sn-glycerol 3-phosphate O-acyltransferase (n-C16:1) (EC 2.3.1.51), encoded by LBLM1_RS07255.
- CTP + 1,2-dihexadec-9-enoyl-sn-glycerol 3-phosphate <=> PPi + H+ + CDP-1,2-dihexadec-9-enoylglycerol in the cytosol. CDP-diacylglycerol synthetase (n-C16:1) (EC 2.7.7.41), encoded by LBLM1_RS07205.
- Glycerol-3-phosphate + CDP-1,2-dihexadec-9-enoylglycerol <=> CMP + Phosphatidylglycerophosphate dihexadec-9-enoyl in the cytosol. Phosphatidylglycerol synthase (n-C16:1) (EC 2.7.8.5), encoded by LBLM1_RS08365.
- H2O + 1-hexadec-9-enoyl-sn-glycerol 3-phosphate <=> 2 H+ + Glycerol-3-phosphate + hexadecenoate in the cytosol. Lysophospholipase L1 (2-acylglycerophosphotidate, n-C16:1) (periplasm) (EC 3.1.1.5), encoded by LBLM1_RS06710.
- 2 H+ + Glycerol-3-phosphate + Palmitoyl-ACP => ACP + 1-hexadecanoyl-sn-glycerol 3-phosphate in the cytosol. glycerol-3-phosphate acyltransferase (C16:0) (EC 2.3.1.15), encoded by LBLM1_RS03665 and LBLM1_RS04540.
- H+ + Palmitoyl-ACP + 1-hexadecanoyl-sn-glycerol 3-phosphate => ACP + 1,2-dihexadecanoyl-sn-glycerol 3-phosphate in the cytosol. 1-hexadecanoyl-sn-glycerol 3-phosphate O-acyltransferase (n-C16:0) (EC 2.3.1.51), encoded by LBLM1_RS07255.
- CTP + 1,2-dihexadecanoyl-sn-glycerol 3-phosphate <=> PPi + H+ + CDP-1,2-dihexadecanoylglycerol in the cytosol. CDP-diacylglycerol synthetase (n-C16:0) (EC 2.7.7.41), encoded by LBLM1_RS07205.
- CTP + Glycerol-3-phosphate => PPi + CDPglycerol in the cytosol. CTP:sn-glycerol-3-phosphate cytidylyltransferase (EC 2.7.7.39), no gene assigned.
- H2O + 1-Acyl-sn-glycero-3-phosphoglycerol hexadec-9-enoyl <=> H+ + Glycerophosphoglycerol + hexadecenoate in the cytosol. Lysophospholipase L1 (2-acylglycerophosphoglycerol, n-C16:1) (periplasm) (EC 3.1.1.5), encoded by LBLM1_RS06710.
- H2O + Glycerophosphoglycerol => H+ + Glycerol-3-phosphate + Glycerol in the cytosol. Glycerophosphodiester phosphodiesterase (Glycerophosphoglycerol) (EC 3.1.4.46), encoded by LBLM1_RS01325 and LBLM1_RS06400.
- H2O + 2-Acyl-sn-glycero-3-phosphoglycerol dodecanoyl <=> H+ + ddca + Glycerophosphoglycerol in the cytosol. Lysophospholipase L2 (2-acylglycerophosphoglycerol, n-C12:0) (EC 3.1.1.5), encoded by LBLM1_RS06710.
- H2O + 1-Acyl-sn-glycero-3-phosphoethanolamine dodecanoyl <=> H+ + Glycerophosphoethanolamine + ddca in the cytosol. Lysophospholipase L1 (2-acylglycerophosphoethanolamine, n-C12:0) (periplasm) (EC 3.1.1.5), encoded by LBLM1_RS06710.
- H2O + 2-Acyl-sn-glycero-3-phosphoethanolamine octadec-11-enoyl <=> H+ + Glycerophosphoethanolamine + octadecenoate in the cytosol. Lysophospholipase L2 (2-acylglycerophosphoethanolamine, n-C18:1) (EC 3.1.1.5), encoded by LBLM1_RS06710.
- H2O + 2-Acyl-sn-glycero-3-phosphoethanolamine tetradecanoyl <=> H+ + Glycerophosphoethanolamine + Myristic acid in the cytosol. Lysophospholipase L2 (2-acylglycerophosphoethanolamine, n-C14:0) (EC 3.1.1.5), encoded by LBLM1_RS06710.
- H2O + 2-Acyl-sn-glycero-3-phosphoethanolamine (n-C18:0) <=> H+ + Glycerophosphoethanolamine + ocdca in the cytosol. Lysophospholipase L2 (2-acylglycerophosphoethanolamine, n-C18:0) (EC 3.1.1.5), encoded by LBLM1_RS06710.
- H2O + 1-Acyl-sn-glycero-3-phosphoethanolamine tetradecanoyl <=> H+ + Glycerophosphoethanolamine + Myristic acid in the cytosol. Lysophospholipase L1 (2-acylglycerophosphoethanolamine, n-C14:0) (periplasm) (EC 3.1.1.5), encoded by LBLM1_RS06710.
- H2O + 1-Acyl-sn-glycero-3-phosphoethanolamine hexadecanoyl <=> H+ + Palmitate + Glycerophosphoethanolamine in the cytosol. Lysophospholipase L1 (2-acylglycerophosphoethanolamine, n-C16:0) (periplasm) (EC 3.1.1.5), encoded by LBLM1_RS06710.
- H2O + 1-Acyl-sn-glycero-3-phosphoglycerol hexadecanoyl <=> H+ + Palmitate + Glycerophosphoglycerol in the cytosol. Lysophospholipase L1 (2-acylglycerophosphoglycerol, n-C16:0) (periplasm) (EC 3.1.1.5), encoded by LBLM1_RS06710.
- H2O + 2-Acyl-sn-glycero-3-phosphoglycerol hexadecanoyl <=> H+ + Palmitate + Glycerophosphoglycerol in the cytosol. Lysophospholipase L2 (2-acylglycerophosphoglycerol, n-C16:0) (EC 3.1.1.5), encoded by LBLM1_RS06710.
- H2O + 1-Acyl-sn-glycero-3-phosphoglycerol octadecanoyl <=> H+ + ocdca + Glycerophosphoglycerol in the cytosol. Lysophospholipase L1 (2-acylglycerophosphoglycerol, n-C18:0) (periplasm) (EC 3.1.1.5), encoded by LBLM1_RS06710.
- H2O + 2-Acyl-sn-glycero-3-phosphoglycerol octadecanoyl <=> H+ + ocdca + Glycerophosphoglycerol in the cytosol. Lysophospholipase L2 (2-acylglycerophosphoglycerol, n-C18:0) (EC 3.1.1.5), encoded by LBLM1_RS06710.
- 3 H+ + ocdca + L-2-Lysophosphatidylethanolamine => H2O + phosphatidylethanolamine dioctadecanoyl in the cytosol. Phospholipase A2 (phosphatidylethanolamine, n-C18:0) (periplasm) (EC 3.1.1.4), no gene assigned.
- H2O + 1-Acyl-sn-glycero-3-phosphoglycerol tetradec-7-enoyl <=> H+ + Glycerophosphoglycerol + tetradecenoate in the cytosol. Lysophospholipase L1 (2-acylglycerophosphoglycerol, n-C14:1) (periplasm) (EC 3.1.1.5), encoded by LBLM1_RS06710.
- H2O + 2-Acyl-sn-glycero-3-phosphoglycerol tetradecanoyl <=> H+ + Glycerophosphoglycerol + Myristic acid in the cytosol. Lysophospholipase L2 (2-acylglycerophosphoglycerol, n-C14:0) (EC 3.1.1.5), encoded by LBLM1_RS06710.
- H2O + 2-Acyl-sn-glycero-3-phosphoglycerol octadec-11-enoyl <=> H+ + Glycerophosphoglycerol + octadecenoate in the cytosol. Lysophospholipase L2 (2-acylglycerophosphoglycerol, n-C18:1) (EC 3.1.1.5), encoded by LBLM1_RS06710.
- H2O + 1-Acyl-sn-glycero-3-phosphoglycerol dodecanoyl <=> H+ + ddca + Glycerophosphoglycerol in the cytosol. Lysophospholipase L1 (2-acylglycerophosphoglycerol, n-C12:0) (periplasm) (EC 3.1.1.5), encoded by LBLM1_RS06710.
- H2O + 1-Acyl-sn-glycero-3-phosphoglycerol tetradecanoyl <=> H+ + Glycerophosphoglycerol + Myristic acid in the cytosol. Lysophospholipase L1 (2-acylglycerophosphoglycerol, n-C14:0) (periplasm) (EC 3.1.1.5), encoded by LBLM1_RS06710.
- H2O + 1-Acyl-sn-glycero-3-phosphoglycerol octadec-11-enoyl <=> H+ + Glycerophosphoglycerol + octadecenoate in the cytosol. Lysophospholipase L1 (2-acylglycerophosphoglycerol, n-C18:1) (periplasm) (EC 3.1.1.5), encoded by LBLM1_RS06710.
- H2O + 2-Acyl-sn-glycero-3-phosphoglycerol hexadec-9-enoyl <=> H+ + Glycerophosphoglycerol + hexadecenoate in the cytosol. Lysophospholipase L2 (2-acylglycerophosphoglycerol, n-C16:1) (EC 3.1.1.5), encoded by LBLM1_RS06710.
- H2O + 2-Acyl-sn-glycero-3-phosphoethanolamine hexadec-9-enoyl <=> H+ + Glycerophosphoethanolamine + hexadecenoate in the cytosol. Lysophospholipase L2 (2-acylglycerophosphoethanolamine, n-C16:1) (EC 3.1.1.5), encoded by LBLM1_RS06710.
- H2O + 1-Acyl-sn-glycero-3-phosphoethanolamine tetradec-7-enoyl <=> H+ + Glycerophosphoethanolamine + tetradecenoate in the cytosol. Lysophospholipase L1 (2-acylglycerophosphoethanolamine, n-C14:1) (periplasm) (EC 3.1.1.5), encoded by LBLM1_RS06710.
- H+ + Tetradecenoyl-ACP + 1-tetradec-7-enoyl-sn-glycerol 3-phosphate => ACP + 1,2-ditetradec-7-enoyl-sn-glycerol 3-phosphate in the cytosol. 1-tetradec-7-enoyl-sn-glycerol 3-phosphate O-acyltransferase (n-C14:1) (EC 2.3.1.51), encoded by LBLM1_RS07255.
- CTP + 1,2-ditetradec-7-enoyl-sn-glycerol 3-phosphate <=> PPi + H+ + CDP-1,2-ditetradec-7-enoylglycerol in the cytosol. CDP-diacylglycerol synthetase (n-C14:1) (EC 2.7.7.41), encoded by LBLM1_RS07205.
- 2 H+ + Octadecanoyl-ACP + 1-octadecanoyl-sn-glycerol 3-phosphate => ACP + 1,2-dioctadecanoyl-sn-glycerol 3-phosphate in the cytosol. 1-octadecanoyl-sn-glycerol 3-phosphate O-acyltransferase (n-C18:0) (EC 2.3.1.51), encoded by LBLM1_RS07255.
- CTP + 1,2-dioctadecanoyl-sn-glycerol 3-phosphate <=> PPi + H+ + CDP-1,2-dioctadecanoylglycerol in the cytosol. CDP-diacylglycerol synthetase (n-C18:0) (EC 2.7.7.41), encoded by LBLM1_RS07205.
- ADP + 1,2-dioctadecanoyl-sn-glycerol 3-phosphate => ATP + 1,2-Diacyl-sn-glycerol dioctadecanoyl in the cytosol. diacylglycerol kinase (n-C18:0) (EC 2.7.1.107), no gene assigned.
- H2O + Glycerophosphocholine => H+ + Glycerol-3-phosphate + Choline in the cytosol. sn-Glycero-3-phosphocholine glycerophosphohydrolase (EC 3.1.4.2, 3.1.4.46), encoded by LBLM1_RS01325 and LBLM1_RS06400.
- H2O + 2-Acyl-sn-glycero-3-phosphoglycerol tetradec-7-enoyl => H+ + Glycerophosphoglycerol + tetradecenoate in the cytosol. Lysophospholipase L2 (2-acylglycerophosphoglycerol, n-C14:1) (EC 3.1.1.5), encoded by LBLM1_RS06710.
- H2O + 2-Acyl-sn-glycero-3-phosphoethanolamine tetradec-7-enoyl => H+ + Glycerophosphoethanolamine + tetradecenoate in the cytosol. Lysophospholipase L2 (2-acylglycerophosphoethanolamine, n-C14:1) (EC 3.1.1.5), encoded by LBLM1_RS06710.
- H2O + H+ + L-2-Lysophosphatidylethanolamine => Glycerophosphoethanolamine + ocdca in the cytosol. Lysophospholipase L1 (2-acylglycerophosphoethanolamine, n-C18:0) (periplasm) (EC 3.1.1.5), encoded by LBLM1_RS06710.
- H2O + 2-tetradec-7-enoyl-sn-glycerol 3-phosphate => 2 H+ + Glycerol-3-phosphate + tetradecenoate in the cytosol. Lysophospholipase L2 (2-acylglycerophosphotidate, n-C14:1) (EC 3.1.1.5), encoded by LBLM1_RS06710.